Nucleotide interconversion in Escherichia coli KTE40
Subsystem of AGORA2 Escherichia coli KTE40, a genome-scale metabolic model of Escherichia coli KTE40, version 2.01. It holds 86 reactions and 73 genes.

reaction | equation | compartment | EC | gene rule | PMID
23PDE2: 2,3-Cyclic UMP 3-nucleotidohydrolase | 2,3-cyclic UMP(1-) + H2O -> 3-UMP(2-) + H+ | cytosol | 3.1.4.16 | WGA_RS15100 | -
23PDE4: 2,3-Cyclic CMP 3-nucleotidohydrolase | 2,3-Cyclic CMP + H2O -> 3-cmp + H+ | cytosol | 3.1.4.16 | WGA_RS15100 | -
23PDE7: 2,3-Cyclic AMP 3-nucleotidohydrolase | 2,3-Cyclic AMP + H2O -> 3-AMP(2-) + H+ | cytosol | 3.1.4.16 | WGA_RS15100 | -
23PDE9: 2,3-Cyclic GMP 3-nucleotidohydrolase | 2,3-Cyclic GMP + H2O -> 3-GMP + H+ | cytosol | 3.1.4.16 | WGA_RS15100 | -
ADK1: Adenylate Kinase | AMP + ATP <-> 2 ADP | cytosol | 2.7.4.3 | 1169357.3.385_17.peg | -
ADK2: adenylate kinase (Inorganic triphosphate) | AMP + triphosphate(5-) <-> ADP + Diphosphate | cytosol | 2.7.4.3 | WP_001220233.1 or WGA_RS10845 | -
ADK3: Adentylate Kinase (GTP) | AMP + GTP <-> ADP + GDP | cytosol | 2.7.4.10, 2.7.4.4 | 1169357.3.385_17.peg | -
ADNCYC: Adenylate Cyclase | ATP -> 3,5-cyclic AMP(1-) + Diphosphate | cytosol | 4.6.1.1 | (WGA_RS20990 or WGA_RS17345 or WP_000281663.1) or (WP_000281663.1 or WGA_RS20990 or WGA_RS17345) | -
PDE1: 3, 5-Cyclic-Nucleotide Phosphodiesterase | 3,5-cyclic AMP(1-) + H2O -> AMP + H+ | cytosol | 3.1.4.17, 3.1.4.53 | WGA_RS21090 | -
ADPRDP: ADPribose Diphosphatase | ADPribose + H2O -> AMP + 2 H+ + alpha-D-Ribose 5-phosphate | cytosol | 3.6.1.13 | WP_000917117.1 or WGA_RS21080 | -
AMPN: AMP nucleosidase | AMP + H2O -> Adenine + alpha-D-Ribose 5-phosphate | cytosol | 3.2.2.4 | WP_001060242.1 or WGA_RS02995 | -
ADD: adenine deaminase | Adenine + H2O + H+ -> Hypoxanthine + Ammonium | cytosol | 3.5.4.2 | WGA_RS17920 or WP_001065704.1 | -
HXAND: hypoxanthine dehydrogenase | H2O + Hypoxanthine + NAD+ -> H+ + NADH + Xanthine | cytosol | 1.17.1.4 | WGA_RS21940 or WGA_RS21935 or WGA_RS21930 | -
PUNP7: Purine-Nucleoside Phosphorylase (Xanthosine) | phosphate + xanthosine <-> alpha-D-Ribose 1-phosphate + Xanthine | cytosol | 2.4.2.-, 2.4.2.1 | WGA_RS14450 or WGA_RS00895 or (WP_000224879.1 or WP_000084573.1) | -
PUNP1: Purine-Nucleoside Phosphorylase (Adenosine) | Adenosine + phosphate <-> Adenine + alpha-D-Ribose 1-phosphate | cytosol | 2.4.2.1 | WGA_RS14450 or WGA_RS00895 or (WP_000224879.1 or WP_000084573.1) | -
AP4AH: Ap4A hydrolase | P(1),P(4)-bis(5-adenosyl) tetraphosphate(4-) + H2O -> 2 ADP + 2 H+ | cytosol | 3.6.1.41 | WGA_RS14140 | -
BPNT: 3, 5-Bisphosphate Nucleotidase | H2O + adenosine 3,5-bismonophosphate(4-) -> AMP + phosphate | cytosol | 3.1.3.7, 3.1.3.97 | WGA_RS15095 or WP_001241872.1 | -
CNNH: 3,5-Cyclic-nucleotide 5-nucleotidohydrolase | 3,5-Cyclic nucleotide + H2O <-> Nucleoside 5-phosphate | cytosol | - | WGA_RS21090 | -
CYTDK1: ATPcytidine 5-Phosphotransferase | ATP + Cytidine -> ADP + CMP + H+ | cytosol | 2.7.1.213, 2.7.1.48 | WGA_RS02470 or WP_001295424.1 or (WP_000808392.1 or WGA_RS22195) | -
CYTDK2: cytidine kinase (GTP) | Cytidine + GTP -> CMP + GDP + H+ | cytosol | 2.7.1.213, 2.7.1.48 | WGA_RS02470 or WP_001295424.1 or (WGA_RS22195 or WP_000808392.1) | -
CYTK1: Cytidylate Kinase (CMP) | ATP + CMP <-> ADP + CDP | cytosol | 2.7.4.14, 2.7.4.25 | WGA_RS08500 or WP_000125016.1 | -
ADK5: adenylate kinase (CTP) | AMP + CTP <-> ADP + CDP | cytosol | - | 1169357.3.385_17.peg | -
NDPK3: Nucleoside-Diphosphate Kinase (ATP:CDP) | ATP + CDP <-> ADP + CTP | cytosol | 2.7.4.6 | WGA_RS00365 or WP_000963837.1 | -
DCTPD2: dCTP deaminase | CTP + H2O + H+ -> Ammonium + UTP | cytosol | 3.5.4.13 | WGA_RS02475 or WP_001234767.1 | -
CTPS1: CTP Synthase (NH3) | ATP + Ammonium + UTP -> ADP + CTP + 2 H+ + phosphate | cytosol | 6.3.4.2 | WGA_RS22310 or (WP_000207665.1 or WGA_RS20345) | -
RNTR3: ribonucleoside-triphosphate reductase (CTP) | CTP + Reduced thioredoxin -> dCTP + H2O + Oxidized thioredoxin | cytosol | 1.17.4.2 | WGA_RS14990 | -
ADK8: adenylate kinase (dCTP) | AMP + dCTP <-> ADP + dCDP | cytosol | - | 1169357.3.385_17.peg | -
CYTK2: Cytidylate Kinase (dCMP) | ATP + dCMP <-> ADP + dCDP | cytosol | 2.7.4.13, 2.7.4.14, 2.7.4.25 | WGA_RS08500 or WP_000125016.1 | -
NDPK7: Nucleoside-Diphosphate Kinase (ATP:dCDP) | ATP + dCDP <-> ADP + dCTP | cytosol | 2.7.4.6 | WGA_RS00365 or WP_000963837.1 | -
DCTPD: dCTP deaminase | dCTP + H2O + H+ -> dUTP + Ammonium | cytosol | 3.5.4.13 | WGA_RS02475 or WP_001234767.1 | -
ADK11: adenylate kinase (dUTP) | AMP + dUTP <-> ADP + dUDP | cytosol | - | 1169357.3.385_17.peg | -
NDPK6: Nucleoside-Diphosphate Kinase (ATP:dUDP) | ATP + dUDP <-> ADP + dUTP | cytosol | 2.7.4.6 | WGA_RS00365 or WP_000963837.1 | -
URIDK3: ATP:dUMP Phosphotransferase | ATP + dUMP <-> ADP + dUDP | cytosol | 3.2.1.18 | WP_001295237.1 or WGA_RS18025 or WGA_RS15755 | -
CYTDK4: UTPcytidine 5-phosphotransferase | Cytidine + UTP -> CMP + H+ + UDP | cytosol | 2.7.1.48 | WGA_RS02470 or WP_001295424.1 or (WGA_RS22195 or WP_000808392.1) | -
NDPK2: Nucleoside-Diphosphate Kinase (ATP:UDP) | ATP + UDP <-> ADP + UTP | cytosol | 2.7.4.6 | 1169357.3.2607_16.peg | -
RNTR4: ribonucleoside-triphosphate reductase (UTP) | Reduced thioredoxin + UTP -> dUTP + H2O + Oxidized thioredoxin | cytosol | 1.17.4.2 | WGA_RS14990 | -
UTPATPT: Uridine triphosphate:AMP phosphotransferase | AMP + UTP <-> ADP + UDP | cytosol | 2.7.4.10 | 1169357.3.385_17.peg | -
RNDR3: Ribonucleoside-Diphosphate Reductase (CDP) | CDP + Reduced thioredoxin -> dCDP + H2O + Oxidized thioredoxin | cytosol | 1.17.4.1 | WGA_RS01670 or (WGA_RS22790 and WGA_RS22800 and WGA_RS22795) or WGA_RS01675 | -
DGK1: Deoxyguanylate Kinase (dGMP:ATP) | ATP + dGMP <-> ADP + dGDP | cytosol | 2.7.4.12, 2.7.4.13, 2.7.4.8 | (WGA_RS18025 or WP_001295237.1 or WGA_RS15755) or (WGA_RS15755 or WP_001295237.1 or WGA_RS18025) | -
ADK9: adenylate kinase (dGTP) | AMP + dGTP <-> ADP + dGDP | cytosol | - | 1169357.3.385_17.peg | -
NDPK5: Nucleoside-Diphosphate Kinase (ATP:dGDP) | ATP + dGDP <-> ADP + dGTP | cytosol | 2.7.4.6 | WGA_RS00365 or WP_000963837.1 | -
DURIK1: Deoxyuridine Kinase (ATP:Deoxyuridine) | ATP + Deoxyuridine -> ADP + dUMP + H+ | cytosol | 2.7.1.145, 2.7.1.21 | (WGA_RS06440 or WP_000068077.1) or WP_001173676.1 | -
TMDS: Thymidylate Synthase | dUMP + 5,10-Methylenetetrahydrofolate -> 7,8-Dihydrofolate + dTMP | cytosol | 2.1.1.45 | 1169357.3.2892_20.peg | -
DTMPK: DTMP Kinase | ATP + dTMP -> ADP + dTDP | cytosol | 2.7.4.12, 2.7.4.13, 2.7.4.9 | WGA_RS07590 or WP_001257000.1 | -
ADK10: adenylate kinase (dTTP) | AMP + dTTP <-> ADP + dTDP | cytosol | - | 1169357.3.385_17.peg | -
NDPK4: Nucleoside-Diphosphate Kinase (ATP:dTDP) | ATP + dTDP <-> ADP + dTTP | cytosol | 2.7.4.6 | WGA_RS00365 or WP_000963837.1 | -
DURIPP: Deoxyuridine Phosphorylase | Deoxyuridine + phosphate <-> 2-Deoxy-D-ribose 1-phosphate + uracil | cytosol | 2.4.2.1, 2.4.2.2, 2.4.2.3, 2.4.2.4 | WGA_RS14450 or (WP_000224879.1 or WP_000084573.1) | -
GTPDPDP: guanosine-5-triphosphate,3-diphosphate diphosphatase | Guanosine 3-diphosphate 5-triphosphate + H2O -> H+ + phosphate + Guanosine 3,5-bis(diphosphate) | cytosol | 3.6.1.40 | WP_001295254.1 or WGA_RS17485 | -
PPGPPDP: guanosine-3,5-bis(diphosphate) 3-diphosphatase | H2O + Guanosine 3,5-bis(diphosphate) -> GDP + Diphosphate | cytosol | 3.1.7.2 | WGA_RS22290 or WGA_RS18015 | -
INSH: Inosine hydrolase | H2O + Inosine -> Hypoxanthine + D-ribose | cytosol | 3.2.2.8 | WGA_RS02030 or WGA_RS14235 | -
NDPK1: Nucleoside-Diphosphate Kinase (ATP:GDP) | ATP + GDP <-> ADP + GTP | cytosol | 2.7.4.6 | WGA_RS00365 or WP_000963837.1 | -
NDPK10: Nucleoside-Diphosphate Kinase (ATP:DIDP) | ATP + dIDP <-> ADP + dITP(4-) | cytosol | 2.7.4.6 | WP_000963837.1 | -
NPPH: ATP:nucleoside-phosphate phosphotransferase | ATP + Nucleoside phosphate <-> ADP + Nucleoside diphosphate | cytosol | - | WGA_RS18025 or WP_001295237.1 or WGA_RS15755 | -
NTD6: 5-Nucleotidase (dAMP) | dAMP(2-) + H2O -> 2-deoxyadenosine + phosphate | cytosol | 3.1.3.5, 3.1.3.89 | WGA_RS10815 | -
DADA: Deoxyadenosine Deaminase | 2-deoxyadenosine + H2O + H+ -> Deoxyinosine + Ammonium | cytosol | 3.5.4.4 | WP_000567490.1 or WGA_RS04725 | -
NTD7: 5-Nucleotidase (AMP) | AMP + H2O -> Adenosine + phosphate | cytosol | 3.1.3.5 | WGA_RS10815 | -
ADNK1: Adenosine Kinase | Adenosine + ATP -> ADP + AMP + H+ | cytosol | 2.7.1.20, 2.7.1.74 | WP_001269520.1 or WGA_RS13890 | -
NTD8: 5-Nucleotidase (dGMP) | dGMP + H2O -> Deoxyguanosine + phosphate | cytosol | 3.1.3.5, 3.1.3.89 | WGA_RS10815 | -
PDE4: 3, 5-Cyclic-Nucleotide Phosphodiesterase | 3,5-cyclic GMP(1-) + H2O -> GMP + H+ | cytosol | 3.1.4.17, 3.1.4.35 | WGA_RS21090 | -
GK1: Guanylate Kinase (GMP:ATP) | ATP + GMP <-> ADP + GDP | cytosol | 2.7.4.8 | (WGA_RS15755 or WGA_RS18025 or WP_001295237.1) or (WGA_RS15755 or WP_001295237.1 or WGA_RS18025) | -
GK2: guanylate kinase (GMPdATP) | dATP + GMP <-> dADP + GDP | cytosol | 2.7.4.8 | WP_001295237.1 or WGA_RS18025 or WGA_RS15755 | -
ADK7: adenylate kinase (dATP) | AMP + dATP <-> ADP + dADP | cytosol | - | 1169357.3.385_17.peg | -
NDPK8: Nucleoside-Diphosphate Kinase (ATP:dADP) | ATP + dADP <-> ADP + dATP | cytosol | 2.7.4.6 | WGA_RS00365 or WP_000963837.1 | -
r0345: ATP:AMP Phosphotransferase Ec:2.7.4.11 | ATP + dAMP(2-) <-> ADP + dADP | cytosol | 2.7.4.11 | WGA_RS10845 or WP_001220233.1 | -
GMPR: GMP Reductase | GMP + 2 H+ + NADPH -> IMP + NADP+ + Ammonium | cytosol | 1.7.1.7 | 1169357.3.4616.peg | -
ADSS: Adenylosuccinate Synthase | L-aspartate + GTP + IMP -> N6-(1,2-Dicarboxyethyl)-AMP + GDP + 2 H+ + phosphate | cytosol | 6.3.4.4 | 1169357.3.4298.peg | -
IMPD: IMP Dehydrogenase | H2O + IMP + NAD+ -> H+ + NADH + Xanthosine 5-phosphate | cytosol | 1.1.1.205 | 1169357.3.2595_19.peg | -
GMPS2: GMP Synthase | ATP + L-glutamine + H2O + Xanthosine 5-phosphate -> AMP + L-glutamate + GMP + 2 H+ + Diphosphate | cytosol | 6.3.5.2 | 1169357.3.2596_17.peg | -
NTD9: 5-Nucleotidase (GMP) | GMP + H2O -> Guanosine + phosphate | cytosol | 3.1.3.5 | WGA_RS10815 | -
GNNUC: Guanosine ribohydrolase | Guanosine + H2O -> Guanine + D-ribose | cytosol | 3.2.2.1 | WGA_RS02030 or WGA_RS14235 | -
GSNK: guanosine kinase | ATP + Guanosine -> ADP + GMP + H+ | cytosol | 2.7.1.73 | WGA_RS10830 | -
r1384: Guanosine Aminohydrolase | Guanosine + H2O + H+ <-> Ammonium + xanthosine | cytosol | 3.5.4.15 | WGA_RS02680 | -
XTSNH: Xanthosine hydrolase | H2O + xanthosine -> D-ribose + Xanthine | cytosol | 3.2.2.8 | WGA_RS02030 or WGA_RS14235 | -
NTD10: 5-Nucleotidase (XMP) | H2O + Xanthosine 5-phosphate -> phosphate + xanthosine | cytosol | 3.1.3.5 | WGA_RS10815 | -
RNDR1: Ribonucleoside-Diphosphate Reductase (ADP) | ADP + Reduced thioredoxin -> dADP + H2O + Oxidized thioredoxin | cytosol | 1.17.4.1 | WGA_RS01670 or (WGA_RS22790 and WGA_RS22800 and WGA_RS22795) or WGA_RS01675 | -
RNDR2: Ribonucleoside-Diphosphate Reductase (GDP) | GDP + Reduced thioredoxin -> dGDP + H2O + Oxidized thioredoxin | cytosol | 1.17.4.1 | WGA_RS01670 or (WGA_RS22795 and WGA_RS22790 and WGA_RS22800) or WGA_RS01675 | -
RNDR4: Ribonucleoside-Diphosphate Reductase (UDP) | Reduced thioredoxin + UDP -> dUDP + H2O + Oxidized thioredoxin | cytosol | 1.17.4.1 | WGA_RS01670 or (WGA_RS22795 and WGA_RS22800 and WGA_RS22790) or WGA_RS01675 | -
RNTR1: ribonucleoside-triphosphate reductase (ATP) | ATP + Reduced thioredoxin -> dATP + H2O + Oxidized thioredoxin | cytosol | 1.17.4.2 | WGA_RS14990 | -
RNTR2: ribonucleoside-triphosphate reductase (GTP) | GTP + Reduced thioredoxin -> dGTP + H2O + Oxidized thioredoxin | cytosol | 1.17.4.2 | WGA_RS14990 | -
SADT: Sulfate Adenylyltransferase | ATP + H+ + sulfate -> 5-adenylyl sulfate(2-) + Diphosphate | cytosol | 2.7.7.4 | 1169357.3.2817_9.peg or 1169357.3.2818_10.peg | -
ADSK: Adenylyl-Sulfate Kinase | 5-adenylyl sulfate(2-) + ATP -> ADP + H+ + Phosphoadenosine phosphosulfate | cytosol | 2.7.1.25 | 1169357.3.2816.peg | -
BPNT2: 3, 5-Bisphosphate Nucleotidase (Paps) | H2O + Phosphoadenosine phosphosulfate -> 5-adenylyl sulfate(2-) + phosphate | cytosol | 3.1.3.7 | WP_001241872.1 | -
TMDK1: Thymidine Kinase (ATP:Thymidine) | ATP + Thymidine -> ADP + dTMP + H+ | cytosol | 2.7.1.145, 2.7.1.21 | (WP_000068077.1 or WGA_RS06440) or WP_001173676.1 | -
UMPK: UMP Kinase | ATP + UMP <-> ADP + UDP | cytosol | 2.7.4.14, 2.7.4.22, 2.7.4.4 | (WGA_RS10845 or WP_001220233.1) or (WGA_RS15755 or WGA_RS18025 or WP_001295237.1) | -
CYTDK3: ITPcytidine 5-phosphotransferase | Cytidine + ITP(3-) -> CMP + H+ + IDP(3-) | cytosol | 2.7.4.14 | (WGA_RS08500 or WP_000125016.1) or (WGA_RS22195 or WP_000808392.1) | -
NDPK9: Nucleoside-Diphosphate Kinase (ATP:IDP) | ATP + IDP(3-) <-> ADP + ITP(3-) | cytosol | 2.7.4.6 | WGA_RS00365 or WP_000963837.1 | -

Genes: WGA_RS15100, WGA_RS17920, WP_001065704.1, 1169357.3.385_17.peg, WP_001220233.1, WGA_RS10845, WGA_RS20990, WGA_RS17345, WP_000281663.1, WP_001269520.1, WGA_RS13890, WP_000917117.1, WGA_RS21080, 1169357.3.2816.peg, 1169357.3.4298.peg, WP_001060242.1, WGA_RS02995, WGA_RS14140, WGA_RS15095, WP_001241872.1, WGA_RS21090, WGA_RS22310, WP_000207665.1, WGA_RS20345, WGA_RS02470, WP_001295424.1, WP_000808392.1, WGA_RS22195, WGA_RS08500, WP_000125016.1, WP_000567490.1, WGA_RS04725, WGA_RS02475, WP_001234767.1, WGA_RS18025, WP_001295237.1, WGA_RS15755, WGA_RS07590, WP_001257000.1, WGA_RS06440, WP_000068077.1, WP_001173676.1, WGA_RS14450, WP_000224879.1, WP_000084573.1, 1169357.3.4616.peg, 1169357.3.2596_17.peg, WGA_RS02030, WGA_RS14235, WGA_RS10830, WP_001295254.1, WGA_RS17485, WGA_RS21940, WGA_RS21935, WGA_RS21930, 1169357.3.2595_19.peg, WGA_RS00365, WP_000963837.1, 1169357.3.2607_16.peg, WGA_RS10815, WGA_RS22290, WGA_RS18015, WGA_RS00895, WGA_RS01670, WGA_RS22790, WGA_RS22800, WGA_RS22795, WGA_RS01675, WGA_RS14990, 1169357.3.2817_9.peg, 1169357.3.2818_10.peg, 1169357.3.2892_20.peg, WGA_RS02680